Peptide metabolism in Aeromonas veronii AER39
Subsystem of AGORA2 Aeromonas veronii AER39, a genome-scale metabolic model of Aeromonas veronii AER39, version 2.01. It holds 18 reactions and 6 genes.

- L-alanyl-L-aspartate + Water <=> L-alanine + L-aspartate in the cytosol. Hydrolysis of L-alanyl-L-aspartate (EC 3.4.11.23), encoded by HMPREF1167_RS13960 or HMPREF1167_RS08560 or HMPREF1167_RS08905 or HMPREF1167_RS14985 or (HMPREF1167_RS01830 or HMPREF1167_RS01835). MetaNetX MNXR63966.
- L-alanyl-L-glutamine + Water <=> L-alanine + L-glutamine in the cytosol. Hydrolysis of L-alanyl-L-glutamine (EC 3.4.11.23), encoded by HMPREF1167_RS13960 or HMPREF1167_RS08560 or HMPREF1167_RS08905 or HMPREF1167_RS14985 or (HMPREF1167_RS01835 or HMPREF1167_RS01830). MetaNetX MNXR63967.
- L-alanyl-L-glutamate + Water <=> L-alanine + L-glutamate in the cytosol. Hydrolysis of L-alanyl-L-glutamate (EC 3.4.11.23), encoded by HMPREF1167_RS13960 or HMPREF1167_RS08560 or HMPREF1167_RS08905 or HMPREF1167_RS14985 or (HMPREF1167_RS01835 or HMPREF1167_RS01830). MetaNetX MNXR46338.
- L-alanylglycine + Water <=> L-alanine + Glycine in the cytosol. Hydrolysis of L-alanylglycine (EC 3.4.11.23), encoded by HMPREF1167_RS13960 or HMPREF1167_RS08560 or HMPREF1167_RS08905 or HMPREF1167_RS14985 or (HMPREF1167_RS01830 or HMPREF1167_RS01835). MetaNetX MNXR63968.
- L-alanyl-L-histidine + Water <=> L-alanine + L-histidine in the cytosol. Hydrolysis of L-alanyl-L-histidine (EC 3.4.11.23), encoded by HMPREF1167_RS13960 or HMPREF1167_RS08560 or HMPREF1167_RS08905 or HMPREF1167_RS14985 or (HMPREF1167_RS01830 or HMPREF1167_RS01835). MetaNetX MNXR63969.
- L-alanyl-L-leucine + Water <=> L-alanine + L-leucine in the cytosol. Hydrolysis of L-alanyl-L-leucine (EC 3.4.11.23), encoded by HMPREF1167_RS13960 or HMPREF1167_RS08560 or HMPREF1167_RS08905 or HMPREF1167_RS14985 or (HMPREF1167_RS01830 or HMPREF1167_RS01835). MetaNetX MNXR14387.
- L-alanyl-L-threonine + Water <=> L-alanine + L-threonine in the cytosol. Hydrolysis of L-alanyl-L-threonine (EC 3.4.11.23), encoded by HMPREF1167_RS13960 or HMPREF1167_RS08560 or HMPREF1167_RS08905 or HMPREF1167_RS14985 or (HMPREF1167_RS01830 or HMPREF1167_RS01835). MetaNetX MNXR80879.
- Water + L-methionyl-L-alanine <=> L-alanine + L-methionine in the cytosol. Hydrolysis of L-methionyl-L-alanine (EC 3.4.11.23), encoded by HMPREF1167_RS13960 or HMPREF1167_RS08560 or HMPREF1167_RS08905 or HMPREF1167_RS14985 or (HMPREF1167_RS01830 or HMPREF1167_RS01835). MetaNetX MNXR80876.
- Glycyl-L-methionine + Water <=> Glycine + L-methionine in the cytosol. Hydrolysis of Glycyl-L-methionine (EC 3.4.11.23), encoded by HMPREF1167_RS13960 or HMPREF1167_RS08560 or HMPREF1167_RS08905 or HMPREF1167_RS14985 or (HMPREF1167_RS01835 or HMPREF1167_RS01830). MetaNetX MNXR63965.
- Glycyl-L-asparagine + Water <=> L-asparagine + Glycine in the cytosol. Hydrolysis of Glycyl-L-asparagine (EC 3.4.11.23), encoded by HMPREF1167_RS13960 or HMPREF1167_RS08560 or HMPREF1167_RS08905 or HMPREF1167_RS14985 or (HMPREF1167_RS01830 or HMPREF1167_RS01835). MetaNetX MNXR63971.
- Glycyl-L-aspartate + Water <=> L-aspartate + Glycine in the cytosol. Hydrolysis of Glycyl-L-aspartate (EC 3.4.11.23), encoded by HMPREF1167_RS13960 or HMPREF1167_RS08560 or HMPREF1167_RS08905 or HMPREF1167_RS14985 or (HMPREF1167_RS01830 or HMPREF1167_RS01835). MetaNetX MNXR63975.
- Glycyl-L-glutamine + Water <=> L-glutamine + Glycine in the cytosol. Hydrolysis of Glycyl-L-glutamine (EC 3.4.11.23), encoded by HMPREF1167_RS13960 or HMPREF1167_RS08560 or HMPREF1167_RS08905 or HMPREF1167_RS14985 or (HMPREF1167_RS01835 or HMPREF1167_RS01830). MetaNetX MNXR63972.
- Glycyl-L-glutamate + Water <=> L-glutamate + Glycine in the cytosol. Hydrolysis of Glycyl-L-glutamate (EC 3.4.11.23), encoded by HMPREF1167_RS13960 or HMPREF1167_RS08560 or HMPREF1167_RS08905 or HMPREF1167_RS14985 or (HMPREF1167_RS01830 or HMPREF1167_RS01835). MetaNetX MNXR63973.
- Glycylleucine + Water <=> Glycine + L-leucine in the cytosol. Hydrolysis of Glycylleucine (EC 3.4.11.2), encoded by HMPREF1167_RS13960 or HMPREF1167_RS08560 or HMPREF1167_RS08905 or HMPREF1167_RS14985 or (HMPREF1167_RS01830 or HMPREF1167_RS01835). MetaNetX MNXR100349.
- Glycylphenylalanine + Water <=> Glycine + L-phenylalanine in the cytosol. Hydrolysis of Glycylphenylalanine (EC 3.4.11.2), encoded by HMPREF1167_RS13960 or HMPREF1167_RS08560 or HMPREF1167_RS08905 or HMPREF1167_RS14985 or (HMPREF1167_RS01835 or HMPREF1167_RS01830). MetaNetX MNXR100357.
- Glycylproline + Water <=> Glycine + L-proline in the cytosol. Hydrolysis of Prolylglycine (EC 3.4.13.18), encoded by HMPREF1167_RS13960 or HMPREF1167_RS08560 or HMPREF1167_RS08905 or HMPREF1167_RS14985 or (HMPREF1167_RS01835 or HMPREF1167_RS01830). MetaNetX MNXR100360.
- Glycyl-L-tyrosine + Water <=> Glycine + L-tyrosine in the cytosol. Hydrolysis of Glycyl-L-tyrosine (EC 3.4.11.23), encoded by HMPREF1167_RS13960 or HMPREF1167_RS08560 or HMPREF1167_RS08905 or HMPREF1167_RS14985 or (HMPREF1167_RS01830 or HMPREF1167_RS01835). MetaNetX MNXR29607.
- Gly-Cys + Water => L-cysteine + Glycine in the cytosol. Gly-Cys aminopeptidase, encoded by HMPREF1167_RS13960 or HMPREF1167_RS08560 or HMPREF1167_RS08905 or HMPREF1167_RS14985 or (HMPREF1167_RS01835 or HMPREF1167_RS01830). MetaNetX MNXR29604.